De Novo Triacylglycerol Biosynthesis TG(14:1(9Z)/20:4(8Z,11Z,14Z,17Z)/22:2(13Z,16Z)) (SMP0064682, PW065692)

Organism: Mus musculus
Category: Metabolic

Reactions
1. NADH + Dihydroxyacetone phosphate + Hydrogen Ion => NAD + Glycerol 3-phosphate; enzyme: Glycerol-3-phosphate dehydrogenase [NAD(+)], cytoplasmic (Gpd1)
2. Myristoleoyl-CoA + Glycerol 3-phosphate => Coenzyme A + LPA(14:1(9Z)/0:0); enzyme: Glycerol-3-phosphate acyltransferase 1, mitochondrial (Gpam)
3. Transport: LPA(14:1(9Z)/0:0) [Mitochondrial Outer Membrane] => LPA(14:1(9Z)/0:0) [Endoplasmic Reticulum Membrane]
4. LPA(14:1(9Z)/0:0) + Eicosatetraenoyl-CoA => Coenzyme A + PA(14:1(9Z)/20:4(8Z,11Z,14Z,17Z)); enzyme: 1-acyl-sn-glycerol-3-phosphate acyltransferase beta (Agpat2)
5. Water + PA(14:1(9Z)/20:4(8Z,11Z,14Z,17Z)) => DG(14:1(9Z)/20:4(8Z,11Z,14Z,17Z)/0:0) + Phosphate; enzyme: Phosphatidate phosphatase LPIN1 (Lpin1)
6. DG(14:1(9Z)/20:4(8Z,11Z,14Z,17Z)/0:0) + Docosadienoyl-CoA => Coenzyme A + TG(14:1(9Z)/20:4(8Z,11Z,14Z,17Z)/22:2(13Z,16Z)); enzyme: Diacylglycerol O-acyltransferase 1 (Dgat1)

Linked pathways
Glycolysis via Dihydroxyacetone phosphate

Proteins
Diacylglycerol O-acyltransferase 1 (Dgat1, Q9Z2A7); Glycerol-3-phosphate acyltransferase 1, mitochondrial (Gpam, Q61586); Phosphatidate phosphatase LPIN1 (Lpin1, Q91ZP3); 1-acyl-sn-glycerol-3-phosphate acyltransferase beta (Agpat2, Q8K3K7); Glycerol-3-phosphate dehydrogenase [NAD(+)], cytoplasmic (Gpd1, P13707)

Metabolites
Coenzyme A; DG(14:1(9Z)/20:4(8Z,11Z,14Z,17Z)/0:0); Dihydroxyacetone phosphate; Docosadienoyl-CoA; Eicosatetraenoyl-CoA; Glycerol 3-phosphate; Hydrogen Ion; LPA(14:1(9Z)/0:0); Myristoleoyl-CoA; NAD; NADH; PA(14:1(9Z)/20:4(8Z,11Z,14Z,17Z)); Phosphate; TG(14:1(9Z)/20:4(8Z,11Z,14Z,17Z)/22:2(13Z,16Z)); Water

Description
A triglyceride (TG, triacylglycerol, TAG, or triacylglyceride) is an ester derived from glycerol and three fatty acids. Triglycerides are the main constituents of body fat in humans and other animals, as well as vegetable fat. They are also present in the blood to enable the bidirectional transference of adipose fat and blood glucose from the liver, and are a major component of human skin oils (Wikipedia). De novo biosynthesis of triglycerides is also known as the phosphatidic acid pathway, and it is mainly associated with the liver and adipose tissue. All membrane-localized enzymes are coloured dark green in the image. First, dihydroxyacetone phosphate (or glycerone phosphate) from glycolysis is used by the cytosolic enzyme glycerol-3-phosphate dehydrogenase [NAD(+)] to synthesize sn-glycerol 3-phosphate. Second, the mitochondrial outer membrane enzyme glycerol-3-phosphate acyltransferase esterifies an acyl-group to the sn-1 position of sn-glycerol 3-phosphate to form 1-acyl-sn-glycerol 3-phosphate (lysophosphatidic acid or LPA). The next three steps are localized to the endoplasmic reticulum membrane. The enzyme 1-acyl-sn-glycerol-3-phosphate acyltransferase converts LPA into phosphatidic acid (1,2-diacyl-sn-glycerol 3-phosphate) by esterifying an acyl-group to the sn-2 position of the glycerol backbone. Next, magnesium-dependent phosphatidate phosphatase catalyzes the conversion of phosphatidic acid into diacylglycerol. Last, the enzyme diacylglycerol O-acyltransferase synthesizes triacylglycerol from diacylglycerol and a fatty acyl-CoA.